Path2Models BMID000000140382: Arachidonic acid metabolism
Organism: Leptospira biflexa serovar Patoc (strain Patoc 1 / ATCC 23582 / Paris)
3 reactions and 4 genes.
The model assigns no subsystems; reactions are grouped by the KEGG pathway of their KEGG reaction, so a group may be only a fragment of its pathway. Arrows are two-way because the pipeline did not curate directions.

- 15(S)-HPETE(1-) + 2 glutathione <=> glutathione disulfide(2-) + H2O + 15(S)-HETE(1-) in the intracellular. Glutathione: 15-HPETE oxidoreductase (EC 1.11.1.9), encoded by LEPBI_I0635 or LEPBI_I0796. KEGG R07035.
- 2 glutathione + 5(S)-HPTE <=> glutathione disulfide(2-) + H2O + 5-hydroxy-6E,8Z,11Z,14Z-icosatetraenoate in the intracellular. Glutathione: 5-HPETE oxidoreductase (EC 1.11.1.9), encoded by LEPBI_I0635 or LEPBI_I0796. KEGG R07034.
- H(+) + an L-amino acid + leukotriene C4 <=> 5-L-glutamyl amino acid + leukotriene D4 in the intracellular. (5-Glutamyl)-peptide:amino-acid 5-glutamyltransferase (EC 2.3.2.2), encoded by LEPBI_I1914 or LEPBI_I3178. KEGG R03867.